purine nucleobases degradation II (anaerobic) in Enterobacter hormaechei
Subsystem of Enterobacter-Hormaechei (paromita98/RECONSTRUCTION-OF-GENOME-SCALE-METABOLIC-MODEL), a genome-scale metabolic model of Enterobacter hormaechei. It holds 13 reactions and 7 genes.

1. ATP:acetate phosphotransferase, EC 2.7.2.15, 2.7.2.1
   ATP + Acetate <-> ADP + Acetylphosphate  (cytosol)
   Genes: NZ_CP035385_1_3296942_3298138 or NZ_CP035385_1_4178329_4177124

2. acetyl-CoA:phosphate acetyltransferase, EC 2.3.1.8
   Phosphate + Acetyl-CoA <-> CoA + Acetylphosphate  (cytosol)
   Genes: NZ_CP035385_1_3298220_3300358

3. 5,10-methylenetetrahydrofolate:NADP+ oxidoreductase, EC 1.5.1.5
   NADP + 5-10-Methylenetetrahydrofolate <-> NADPH + 5-10-Methenyltetrahydrofolate  (cytosol)
   Genes: NZ_CP035385_1_1121555_1120695

4. 5,10-Methenyltetrahydrofolate 5-hydrolase(decyclizing), EC 3.5.4.9
   H2O + 5-10-Methenyltetrahydrofolate <-> H+ + 10-Formyltetrahydrofolate  (cytosol)
   Genes: NZ_CP035385_1_1121555_1120695

5. 10-Formyltetrahydrofolate amidohydrolase, EC 3.5.1.10
   H2O + 10-Formyltetrahydrofolate -> H+ + Formate + Tetrahydrofolate  (cytosol)

6. 5,10-Methylenetetrahydrofolate:glycine hydroxymethyltransferase, EC 2.1.2.1
   H2O + Glycine + 5-10-Methylenetetrahydrofolate <-> L-Serine + Tetrahydrofolate  (cytosol)
   Genes: NZ_CP035385_1_3491802_3490555

7. L-serine ammonia-lyase, EC 4.3.1.19, 4.2.1.16
   L-Serine -> Pyruvate + NH3  (cytosol)
   Genes: NZ_CP035385_1_4180690_4179704

8. pyruvate ferredoxin oxidoreductase, EC 1.2.7.1
   H+ + CO2 + Acetyl-CoA + 2 Reducedferredoxin <-> Pyruvate + CoA + 2 Oxidizedferredoxin  (cytosol)
   Genes: NZ_CP035385_1_2494561_2498061

9. PDH2, EC 1.2.7.1, 1.2.7.2
   2 H+ + Pyruvate + CoA + FMN -> CO2 + Acetyl-CoA + FMNH2  (cytosol)

10. 2-oxobutanoate:ferredoxin 2-oxidoreductase (CoA-propionylating), EC 1.2.7.1, 1.2.7.2
   CoA + 2-Oxobutyrate + 2 Oxidizedferredoxin -> H+ + CO2 + Propionyl-CoA + 2 Reducedferredoxin  (cytosol)

11. L-Serine hydro-lyase (deaminating), EC 4.3.1.17, 4.2.1.13
   L-Serine <-> H2O + Dehydroalanine  (cytosol)
   Genes: NZ_CP035385_1_4180690_4179704

12. 2-Aminoacrylate aminohydrolase, EC 4.3.1.17, 4.2.1.13
   H2O + Dehydroalanine -> Pyruvate + NH3  (cytosol)
   Genes: NZ_CP035385_1_4180690_4179704

13. 5,10-methylenetetrahydromethanopterin:glycine hydroxymethyltransferase, EC 2.1.2.1
   L-Serine + H4MPT -> H2O + Glycine + 5,10-Methylenetetrahydromethanopterin  (cytosol)
   Genes: NZ_CP035385_1_3491802_3490555